Histidine metabolism in Francisella tularensis subsp. tularensis
Subsystem of 119856.8 (emmamglass/PATHGENN), a genome-scale metabolic model of Francisella tularensis subsp. tularensis. It holds 4 reactions and 3 genes.
The model file names no subsystems; reactions are grouped by the subsystem or pathway that their identifiers have in BiGG, VMH, KEGG or MetaCyc, so a group may be only a fragment of its pathway.
Identifiers like ndo:DDD_0606 are KEGG genes, often of other species, which seem to stand in for this genome's matching genes.

1. Histidinol dehydrogenase, EC 1.1.1.23
   L-Histidinol + NAD <-> NADH + H+ + L-Histidinal  (cytosol)
   Genes: ndo:DDD_0606

2. Histidinal dehydrogenase, EC 1.1.1.23
   L-Histidinal + H2O + NAD <-> L-Histidine + NADH + 2 H+  (cytosol)
   Genes: ndo:DDD_0606

3. L-Histidine Carboxy-Lyase (Histamine-Forming), EC 4.1.1.22, 4.1.1.28
   H+ + L-Histidine -> Histamine + CO2  (cytosol)
   Genes: fty:CH70_924

4. Imidazole acetaldehyde:NAD+ oxidoreductase, EC 1.2.1.3
   Imidazole acetaldehyde + H2O + NAD <-> 4-Imidazoleacetate + NADH + 2 H+  (cytosol)
   Genes: ftd:AS84_1566

Genes: ndo:DDD_0606, ftd:AS84_1566, fty:CH70_924